One subsystem of bin43.mdl (vicru93/Community-scale-metabolic-modelling-in-AD), a genome-scale metabolic model of an organism or community that the file does not name: 3 reactions.
The model file names no subsystems; reactions are grouped by the subsystem or pathway that their identifiers have in BiGG, VMH, KEGG or MetaCyc, so a group may be only a fragment of its pathway.

- 1-4-Dihydroxy-2-naphthoate + Farnesylfarnesylgeraniol → 2-Demethylmenaquinol 8 + CO2 + PPi in the cytosol. 1,4-dihydroxy-2-naphthoate octaprenyltransferase (EC 2.5.1.74), no gene assigned.
- 2-Octaprenyl-3-methyl-5-hydroxy-6-methoxy-1,4-benzoquinol + S-Adenosyl-L-methionine → Ubiquinol-8 + S-Adenosyl-homocysteine + H+ in the cytosol. 5-demethylubiquinone-8 methyltransferase (EC 2.1.1.64), no gene assigned.
- S-Adenosyl-L-methionine + 2-Octaprenyl-6-methoxy-1,4-benzoquinol → S-Adenosyl-homocysteine + H+ + 2-Octaprenyl3-methyl-6-methoxy- 1,4-benzoquinol in the cytosol. 2-Octaprenyl-6-methoxy-benzoquinol methylase (EC 2.1.1.201), no gene assigned.

Subsystem: superpathway of chorismate metabolism